AGORA2 Escherichia coli O104 H4 str Ec11 5603: Methane metabolism
Organism: Escherichia coli O104 H4 str Ec11 5603
5 reactions and 6 genes.

reaction | equation | compartment | EC | gene rule | PMID
6-phospho-3-hexuloisomerase | D-arabino-6-Phospho-hex-3-ulose <-> D-Fructose 6-phosphate | cytosol | 5.3.1.27 | WP_001149592.1 or BAE71_RS22890 | -
alpha,beta-Dihydroxyethyl-TPP:formaldehyde glycolaldehydetransferase | alpha,beta-Dihydroxyethyl-ThDP + formaldehyde <-> glycerone + H+ + Thiamine diphosphate | cytosol | - | WP_000006808.1 | -
D-Xylulose-5-phosphate:formaldehyde glycolaldehydetransferase | formaldehyde + D-xylulose 5-phosphate(2-) <-> glycerone + Glyceraldehyde 3-phosphate | cytosol | - | WP_000006808.1 | -
formaldehyde dehydrogenase | hydroxymethylglutathione + NAD+ <-> S-formylglutathionate(1-) + H+ + NADH | cytosol | 1.1.1, 1.1.1.284 | BAE71_RS03555 or WP_000842102.1 | -
S-(hydroxymethyl)glutathione:NADP+ oxidoreductase | S-(hydroxymethyl)glutathione(1-) + NADP+ <-> S-formylglutathionate(1-) + H+ + NADPH | cytosol | 1.1.1.284 | WP_000646142.1 or (BAE71_RS03555 or WP_000842102.1) | -

Genes: WP_001149592.1, BAE71_RS22890, WP_000006808.1, BAE71_RS03555, WP_000842102.1, WP_000646142.1